One subsystem of AGORA2 Streptococcus mutans SF12, a genome-scale metabolic model of Streptococcus mutans SF12, version 2.01: 16 reactions and 2 genes.

1. Chorismate pyruvate lyase, EC 4.1.3.40
   chorismate -> 4-hydroxybenzoate + Pyruvate  (cytosol)
   MetaNetX MNXR1161

2. Hydroxybenzoate octaprenyltransferase, EC 2.5.1.39
   4-hydroxybenzoate + all-trans-Octaprenyl diphosphate -> 3-Octaprenyl-4-hydroxybenzoate + Diphosphate  (cytosol)
   MetaNetX MNXR55621

3. Octaprenyl-hydroxybenzoate decarboxylase, EC 4.1.1.-
   3-Octaprenyl-4-hydroxybenzoate + H+ -> 2-Octaprenylphenol + CO2  (cytosol)
   MetaNetX MNXR3978

4. 2-Octaprenylphenol hydroxylase (anaerobic)
   2-Octaprenylphenol + 2 ATP + 3 H2O + NAD+ -> 2-Octaprenyl-6-hydroxyphenol + 2 ADP + 3 H+ + NADH + 2 phosphate  (cytosol)
   MetaNetX MNXR3981

5. 2-octaprenyl-6-hydroxyphenol methylase, EC 2.1.1.222, 2.1.1.64
   2-Octaprenyl-6-hydroxyphenol + S-Adenosyl-L-methionine -> 2-Octaprenyl-6-methoxyphenol + S-Adenosyl-L-homocysteine + H+  (cytosol)
   MetaNetX MNXR3953

6. 2-octaprenyl-6-methoxyphenol hydroxylase (anaerobic), EC 1.14.13.-
   2-Octaprenyl-6-methoxyphenol + 2 ATP + 3 H2O + NAD+ -> 2-Octaprenyl-6-methoxy-1,4-benzoquinol + 2 ADP + 3 H+ + NADH + 2 phosphate  (cytosol)

7. 2-Octaprenyl-6-methoxy-benzoquinol methylase, EC 2.1.1.201
   2-Octaprenyl-6-methoxy-1,4-benzoquinol + S-Adenosyl-L-methionine -> 2-Octaprenyl-3-methyl-6-methoxy- 1,4-benzoquinol + S-Adenosyl-L-homocysteine + H+  (cytosol)
   MetaNetX MNXR69584

8. 2-Octaprenyl-3-methyl-6-methoxy-1,4-benzoquinol hydroxylase (anaerobic), EC 1.14.13.-
   2-Octaprenyl-3-methyl-6-methoxy- 1,4-benzoquinol + 2 ATP + 3 H2O + NAD+ -> 2-Octaprenyl-3-methyl-5-hydroxy-6-methoxy-1,4-benzoquinol + 2 ADP + 3 H+ + NADH + 2 phosphate  (cytosol)
   MetaNetX MNXR69587

9. 3-Dimethylubiquinonol 3-methyltransferase, EC 2.1.1.64
   2-Octaprenyl-3-methyl-5-hydroxy-6-methoxy-1,4-benzoquinol + S-Adenosyl-L-methionine -> S-Adenosyl-L-homocysteine + H+ + Ubiquinol-8  (cytosol)
   MetaNetX MNXR1632

10. S-adenosylmethione:2-demthylmenaquinone methyltransferase (menaquinone 8)
   2-Demethylmenaquinone 8 + S-Adenosyl-L-methionine <-> S-Adenosyl-L-homocysteine + H+ + Menaquinone 8  (cytosol)
   Genes: 857102.3.1771.peg or 857102.3.1773.peg
   MetaNetX MNXR68360

11. 2 succinyl 6 hydroxy 2 4 cyclohexadiene 1 carboxylate synthase, EC 4.2.99.20, 2.2.1.9
   2-Oxoglutarate + H+ + Isochorismate <-> 2-Succinyl-6-hydroxy-2,4-cyclohexadiene-1-carboxylate + CO2 + Pyruvate  (cytosol)
   MetaNetX MNXR27537

12. O-succinylbenzoate-CoA synthase, EC 4.2.1.-
   2-Succinyl-6-hydroxy-2,4-cyclohexadiene-1-carboxylate -> H2O + o-Succinylbenzoate  (cytosol)
   MetaNetX MNXR4945

13. o-succinylbenzoate-CoA ligase, EC 6.2.1.26
   ATP + CoA + o-Succinylbenzoate -> AMP + Diphosphate + O-Succinylbenzoyl-CoA  (cytosol)
   MetaNetX MNXR4944

14. naphthoate synthase, EC 4.1.3.36
   O-Succinylbenzoyl-CoA -> CoA + 1,4-Dihydroxy-2-naphthoate  (cytosol)
   MetaNetX MNXR3857

15. 1,4-dihydroxy-2-naphthoate octaprenyltransferase
   1,4-Dihydroxy-2-naphthoate + all-trans-Octaprenyl diphosphate -> 2-Demethylmenaquinone 8 + CO2 + H+ + Diphosphate  (cytosol)

16. isochorismate synthase, EC 5.4.99.6
   chorismate <-> Isochorismate  (cytosol)
   MetaNetX MNXR3070

Genes: 857102.3.1771.peg, 857102.3.1773.peg

Subsystem: Ubiquinone and other terpenoid-quinone biosynthesis